Path2Models BMID000000141071: Propanoate metabolism
Organism: Corynebacterium efficiens (strain DSM 44549 / YS-314 / AJ 12310 / JCM 11189 / NBRC 100395)
14 reactions and 17 genes.
The model assigns no subsystems; reactions are grouped by the KEGG pathway of their KEGG reaction, so a group may be only a fragment of its pathway. Arrows are two-way because the pipeline did not curate directions.

- CoA + acetoacetyl-CoA(4-) <=> 2 acetyl-CoA(4-) in the intracellular. Acetyl-CoA:acetyl-CoA C-acetyltransferase (EC 2.3.1.16, 2.3.1.9), encoded by CE0731 or CE2295.
- H(+) + malonyl-CoA(5-) + ADP + phosphate <=> acetyl-CoA(4-) + ATP + bicarbonate in the intracellular. Acetyl-CoA:carbon-dioxide ligase (ADP-forming) (EC 6.4.1.2), encoded by CE0907 or CE0719.
- H(+) + (S)-methylmalonyl-CoA(5-) + ADP + phosphate <=> ATP + bicarbonate + propionyl-CoA(4-) in the intracellular. Propanoyl-CoA:carbon-dioxide ligase (ADP-forming) (EC 6.4.1.3), encoded by CE0737.
- CoA + propanoyl phosphate <=> propionyl-CoA(4-) + phosphate in the intracellular. propanoyl-CoA:phosphate propanoyltransferase (EC 2.3.1.8, 2.3.1.n10), encoded by CE2591.
- H2O + oxaloacetate + propionyl-CoA(4-) <=> H(+) + (2R,3S)-2-methylcitrate + CoA in the intracellular. propanoyl-CoA:oxaloacetate C-propanoyltransferase (thioester-hydrolysing, 1-carboxyethyl-forming) (EC 2.3.3.5, 4.1.3.31), encoded by CE0718.
- (2R,3S)-2-methylcitrate <=> (Z)-but-2-ene-1,2,3-tricarboxylate + H2O in the intracellular. 2-Hydroxybutane-1,2,3-tricarboxylate hydro-lyase (EC 4.2.1.79), encoded by CE0716.
- 3-oxopropanoate + L-glutamate <=> beta-alanine zwitterion + 2-oxoglutarate in the intracellular. beta-alanine:2-oxoglutarate aminotransferase (EC 2.6.1.19, 2.6.1.55), encoded by CE2336.
- 3-oxopropanoate + L-alanine zwitterion <=> beta-alanine zwitterion + pyruvate in the intracellular. L-Alanine:3-oxopropanoate aminotransferase (EC 2.6.1.18), encoded by CE2336.
- pyruvate + succinate(2-) <=> (2S,3R)-3-hydroxybutane-1,2,3-tricarboxylate in the intracellular. (2S,3R)-3-hydroxybutane-1,2,3-tricarboxylate pyruvate-lyase (succinate-forming) (EC 4.1.3.30), encoded by CE0717.
- ATP + propionate <=> propanoyl phosphate + ADP in the intracellular. ATP:propanoate phosphotransferase (EC 2.7.2.1, 2.7.2.15), encoded by CE2590 or MetaCyc_GJW8_2645_MONOMER.
- H(+) + NADH(2-) + 2-oxobutanoate <=> 2-hydroxybutyrate + NAD(+) in the intracellular. 2-Hydroxybutyrate:NAD+ oxidoreductase (EC 1.1.1.27), encoded by CE2753.
- ADP + phosphate + succinyl-CoA(5-) <=> CoA + succinate(2-) + ATP in the intracellular. Succinate:CoA ligase (ADP-forming) (EC 6.2.1.4, 6.2.1.5), encoded by CE2449 or CE2451.
- H(+) + CoA + succinate(2-) + GTP <=> GDP(2-) + phosphate + succinyl-CoA(5-) in the intracellular. Succinate:CoA ligase (GDP-forming) (EC 6.2.1.4), encoded by CE2449 or CE2451.
- succinyl-CoA(5-) <=> (R)-methylmalonyl-CoA(5-) in the intracellular. (R)-Methylmalonyl-CoA CoA-carbonylmutase (EC 5.4.99.2), encoded by CE1650 or CE1651.

Genes: CE2449, CE2451, CE0731, CE2295, CE1650, CE1651, CE0737, CE2336, CE0907, CE0719, CE2591, CE0716, CE2590, MetaCyc_GJW8_2645_MONOMER, CE0717, CE0718, CE2753